AGORA2 Providencia stuartii ATCC 25827: Nucleotide interconversion
Organism: Providencia stuartii ATCC 25827
78 reactions and 49 genes.
Reactions are grouped by the subsystem they have in other AGORA2 strains.

1. 2,3-Cyclic UMP 3-nucleotidohydrolase, EC 3.1.4.16
   2,3-cyclic UMP(1-) + H2O => 3-UMP(2-) + H+  (cytoplasm)
   Genes: 471874.6.peg.4115

2. 2,3-Cyclic CMP 3-nucleotidohydrolase, EC 3.1.4.16
   2,3-Cyclic CMP + H2O => 3-cmp + H+  (cytoplasm)
   Genes: 471874.6.peg.4115

3. 2,3-Cyclic AMP 3-nucleotidohydrolase, EC 3.1.4.16
   2,3-Cyclic AMP + H2O => 3-AMP(2-) + H+  (cytoplasm)
   Genes: 471874.6.peg.4115

4. 2,3-Cyclic GMP 3-nucleotidohydrolase, EC 3.1.4.16
   2,3-Cyclic GMP + H2O => 3-GMP + H+  (cytoplasm)
   Genes: 471874.6.peg.4115

5. Adenylate Kinase, EC 2.7.4.3
   AMP + ATP <=> 2 ADP  (cytoplasm)
   Genes: 471874.6.2670_17.peg

6. Adentylate Kinase (GTP), EC 2.7.4.10, 2.7.4.4
   AMP + GTP <=> ADP + GDP  (cytoplasm)
   Genes: 471874.6.2670_17.peg

7. Adenylate Cyclase, EC 4.6.1.1
   ATP => 3,5-cyclic AMP(1-) + Diphosphate  (cytoplasm)
   Genes: 471874.6.peg.2087 or 471874.6.peg.3522 or 471874.6.peg.42

8. ADPribose Diphosphatase, EC 3.6.1.13
   ADPribose + H2O => AMP + 2 H+ + alpha-D-Ribose 5-phosphate  (cytoplasm)
   Genes: 471874.6.peg.3512

9. Adenylyl-Selenate Kinase, EC 2.7.1.25
   Adenylylselenate + ATP => 3-Phosphoadenylylselenate + ADP + H+  (cytoplasm)
   Genes: 471874.6.peg.2836

10. Adenylosuccinate Synthase, EC 6.3.4.4
   L-aspartate + GTP + IMP => N6-(1,2-Dicarboxyethyl)-AMP + GDP + 2 H+ + phosphate  (cytoplasm)
   Genes: 471874.6.79.peg

11. AMP nucleosidase, EC 3.2.2.4
   AMP + H2O => Adenine + alpha-D-Ribose 5-phosphate  (cytoplasm)
   Genes: 471874.6.peg.1740

12. adenine deaminase, EC 3.5.4.2
   Adenine + H2O + H+ => Hypoxanthine + Ammonium  (cytoplasm)
   Genes: 471874.6.peg.2765

13. Purine-Nucleoside Phosphorylase (Adenosine), EC 2.4.2.1
   Adenosine + phosphate <=> Adenine + alpha-D-Ribose 1-phosphate  (cytoplasm)
   Genes: 471874.6.peg.3188 or 471874.6.peg.4036

14. Purine-Nucleoside Phosphorylase (Xanthosine), EC 2.4.2.-, 2.4.2.1
   phosphate + xanthosine <=> alpha-D-Ribose 1-phosphate + Xanthine  (cytoplasm)
   Genes: 471874.6.peg.3188 or 471874.6.peg.4036

15. Ap4A hydrolase, EC 3.6.1.41
   P(1),P(4)-bis(5-adenosyl) tetraphosphate(4-) + H2O => 2 ADP + 2 H+  (cytoplasm)
   Genes: 471874.6.peg.3475

16. 3, 5-Bisphosphate Nucleotidase, EC 3.1.3.7, 3.1.3.97
   H2O + adenosine 3,5-bismonophosphate(4-) => AMP + phosphate  (cytoplasm)
   Genes: 471874.6.peg.91

17. ATPcytidine 5-Phosphotransferase, EC 2.7.1.213, 2.7.1.48
   ATP + Cytidine => ADP + CMP + H+  (cytoplasm)
   Genes: 471874.6.peg.890 and 471874.6.peg.894

18. cytidine kinase (GTP), EC 2.7.1.213, 2.7.1.48
   Cytidine + GTP => CMP + GDP + H+  (cytoplasm)
   Genes: 471874.6.peg.890 and 471874.6.peg.894

19. Cytidylate Kinase (CMP), EC 2.7.4.14, 2.7.4.25
   ATP + CMP <=> ADP + CDP  (cytoplasm)
   Genes: 471874.6.peg.978

20. adenylate kinase (CTP)
   AMP + CTP <=> ADP + CDP  (cytoplasm)
   Genes: 471874.6.2670_17.peg

21. Nucleoside-Diphosphate Kinase (ATP:CDP), EC 2.7.4.6
   ATP + CDP <=> ADP + CTP  (cytoplasm)
   Genes: 471874.6.peg.2358

22. dCTP deaminase, EC 3.5.4.13
   CTP + H2O + H+ => Ammonium + UTP  (cytoplasm)
   Genes: 471874.6.peg.892 and 471874.6.peg.895

23. CTP Synthase (NH3), EC 6.3.4.2
   ATP + Ammonium + UTP => ADP + CTP + 2 H+ + phosphate  (cytoplasm)
   Genes: 471874.6.peg.2688

24. ribonucleoside-triphosphate reductase (CTP), EC 1.17.4.2
   CTP + Reduced thioredoxin => dCTP + H2O + Oxidized thioredoxin  (cytoplasm)
   Genes: 471874.6.peg.152

25. adenylate kinase (dCTP)
   AMP + dCTP <=> ADP + dCDP  (cytoplasm)
   Genes: 471874.6.2670_17.peg

26. Cytidylate Kinase (dCMP), EC 2.7.4.13, 2.7.4.14, 2.7.4.25
   ATP + dCMP <=> ADP + dCDP  (cytoplasm)
   Genes: 471874.6.peg.978

27. Nucleoside-Diphosphate Kinase (ATP:dCDP), EC 2.7.4.6
   ATP + dCDP <=> ADP + dCTP  (cytoplasm)
   Genes: 471874.6.peg.2358

28. dCTP deaminase, EC 3.5.4.13
   dCTP + H2O + H+ => dUTP + Ammonium  (cytoplasm)
   Genes: 471874.6.peg.892 and 471874.6.peg.895

29. adenylate kinase (dUTP)
   AMP + dUTP <=> ADP + dUDP  (cytoplasm)
   Genes: 471874.6.2670_17.peg

30. Nucleoside-Diphosphate Kinase (ATP:dUDP), EC 2.7.4.6
   ATP + dUDP <=> ADP + dUTP  (cytoplasm)
   Genes: 471874.6.peg.2358

31. ATP:dUMP Phosphotransferase, EC 3.2.1.18
   ATP + dUMP <=> ADP + dUDP  (cytoplasm)
   Genes: 471874.6.peg.442

32. UTPcytidine 5-phosphotransferase, EC 2.7.1.48
   Cytidine + UTP => CMP + H+ + UDP  (cytoplasm)
   Genes: 471874.6.peg.890 and 471874.6.peg.894

33. Nucleoside-Diphosphate Kinase (ATP:UDP), EC 2.7.4.6
   ATP + UDP <=> ADP + UTP  (cytoplasm)
   Genes: 471874.6.2358_16.peg

34. ribonucleoside-triphosphate reductase (UTP), EC 1.17.4.2
   Reduced thioredoxin + UTP => dUTP + H2O + Oxidized thioredoxin  (cytoplasm)
   Genes: 471874.6.peg.152

35. Uridine triphosphate:AMP phosphotransferase, EC 2.7.4.10
   AMP + UTP <=> ADP + UDP  (cytoplasm)
   Genes: 471874.6.2670_17.peg

36. Ribonucleoside-Diphosphate Reductase (CDP), EC 1.17.4.1
   CDP + Reduced thioredoxin => dCDP + H2O + Oxidized thioredoxin  (cytoplasm)
   Genes: (471874.6.peg.2228 and 471874.6.peg.2229) or (471874.6.peg.709 and 471874.6.peg.710 and 471874.6.peg.711)

37. Deoxyguanylate Kinase (dGMP:ATP), EC 2.7.4.12, 2.7.4.13, 2.7.4.8
   ATP + dGMP <=> ADP + dGDP  (cytoplasm)
   Genes: 471874.6.peg.3022

38. adenylate kinase (dGTP)
   AMP + dGTP <=> ADP + dGDP  (cytoplasm)
   Genes: 471874.6.2670_17.peg

39. Nucleoside-Diphosphate Kinase (ATP:dGDP), EC 2.7.4.6
   ATP + dGDP <=> ADP + dGTP  (cytoplasm)
   Genes: 471874.6.peg.2358

40. Nucleoside triphosphate tripolyhydrolase, EC 3.1.5.1
   dGTP + H2O => Deoxyguanosine + triphosphate(5-)  (cytoplasm)
   Genes: 471874.6.peg.2693

41. adenylate kinase (Inorganic triphosphate), EC 2.7.4.3
   AMP + triphosphate(5-) <=> ADP + Diphosphate  (cytoplasm)
   Genes: 471874.6.peg.2670

42. Deoxyuridine Kinase (ATP:Deoxyuridine), EC 2.7.1.145, 2.7.1.21
   ATP + Deoxyuridine => ADP + dUMP + H+  (cytoplasm)
   Genes: 471874.6.peg.1914

43. Thymidylate Synthase, EC 2.1.1.45
   dUMP + 5,10-Methylenetetrahydrofolate => 7,8-Dihydrofolate + dTMP  (cytoplasm)
   Genes: 471874.6.3458_20.peg

44. DTMP Kinase, EC 2.7.4.12, 2.7.4.13, 2.7.4.9
   ATP + dTMP => ADP + dTDP  (cytoplasm)
   Genes: 471874.6.peg.2109

45. adenylate kinase (dTTP)
   AMP + dTTP <=> ADP + dTDP  (cytoplasm)
   Genes: 471874.6.2670_17.peg

46. Nucleoside-Diphosphate Kinase (ATP:dTDP), EC 2.7.4.6
   ATP + dTDP <=> ADP + dTTP  (cytoplasm)
   Genes: 471874.6.peg.2358

47. Deoxyuridine Phosphorylase, EC 2.4.2.1, 2.4.2.2, 2.4.2.3, 2.4.2.4
   Deoxyuridine + phosphate <=> 2-Deoxy-D-ribose 1-phosphate + uracil  (cytoplasm)
   Genes: 471874.6.peg.3188 or 471874.6.peg.4036

48. guanosine-5-triphosphate,3-diphosphate diphosphatase, EC 3.6.1.40
   Guanosine 3-diphosphate 5-triphosphate + H2O => H+ + phosphate + Guanosine 3,5-bis(diphosphate)  (cytoplasm)
   Genes: 471874.6.peg.20

49. guanosine-3,5-bis(diphosphate) 3-diphosphatase, EC 3.1.7.2
   H2O + Guanosine 3,5-bis(diphosphate) => GDP + Diphosphate  (cytoplasm)
   Genes: 471874.6.peg.3020

50. IMP Dehydrogenase, EC 1.1.1.205
   H2O + IMP + NAD+ => H+ + NADH + Xanthosine 5-phosphate  (cytoplasm)
   Genes: 471874.6.1989_19.peg

51. GMP Synthase, EC 6.3.5.2
   ATP + L-glutamine + H2O + Xanthosine 5-phosphate => AMP + L-glutamate + GMP + 2 H+ + Diphosphate  (cytoplasm)
   Genes: 471874.6.1990_17.peg

52. Guanylate Kinase (GMP:ATP), EC 2.7.4.8
   ATP + GMP <=> ADP + GDP  (cytoplasm)
   Genes: 471874.6.peg.3022

53. guanylate kinase (GMPdATP), EC 2.7.4.8
   dATP + GMP <=> dADP + GDP  (cytoplasm)
   Genes: 471874.6.peg.3022

54. adenylate kinase (dATP)
   AMP + dATP <=> ADP + dADP  (cytoplasm)
   Genes: 471874.6.2670_17.peg

55. Nucleoside-Diphosphate Kinase (ATP:dADP), EC 2.7.4.6
   ATP + dADP <=> ADP + dATP  (cytoplasm)
   Genes: 471874.6.peg.2358

56. ATP:AMP Phosphotransferase Ec:2.7.4.11
   ATP + dAMP(2-) <=> ADP + dADP  (cytoplasm)
   Genes: 471874.6.peg.2670

57. 5-Nucleotidase (GMP), EC 3.1.3.5
   GMP + H2O => Guanosine + phosphate  (cytoplasm)
   Genes: 471874.6.peg.2663

58. Guanosine ribohydrolase, EC 3.2.2.1
   Guanosine + H2O => Guanine + D-ribose  (cytoplasm)
   Genes: (471874.6.peg.315 and 471874.6.peg.318) or 471874.6.peg.3827 or 471874.6.peg.3993

59. guanosine kinase, EC 2.7.1.73
   ATP + Guanosine => ADP + GMP + H+  (cytoplasm)
   Genes: 471874.6.peg.2667

60. 5-Nucleotidase (XMP), EC 3.1.3.5
   H2O + Xanthosine 5-phosphate => phosphate + xanthosine  (cytoplasm)
   Genes: 471874.6.peg.2663

61. Xanthosine hydrolase, EC 3.2.2.8
   H2O + xanthosine => D-ribose + Xanthine  (cytoplasm)
   Genes: (471874.6.peg.315 and 471874.6.peg.318) or 471874.6.peg.3827 or 471874.6.peg.3993

62. Inosine hydrolase, EC 3.2.2.8
   H2O + Inosine => Hypoxanthine + D-ribose  (cytoplasm)
   Genes: (471874.6.peg.315 and 471874.6.peg.318) or 471874.6.peg.3827 or 471874.6.peg.3993

63. Nucleoside-Diphosphate Kinase (ATP:GDP), EC 2.7.4.6
   ATP + GDP <=> ADP + GTP  (cytoplasm)
   Genes: 471874.6.peg.2358

64. 5-Nucleotidase (dAMP), EC 3.1.3.5, 3.1.3.89
   dAMP(2-) + H2O => 2-deoxyadenosine + phosphate  (cytoplasm)
   Genes: 471874.6.peg.2663

65. Deoxyadenosine Deaminase, EC 3.5.4.4
   2-deoxyadenosine + H2O + H+ => Deoxyinosine + Ammonium  (cytoplasm)
   Genes: 471874.6.peg.1855

66. 5-Nucleotidase (AMP), EC 3.1.3.5
   AMP + H2O => Adenosine + phosphate  (cytoplasm)
   Genes: 471874.6.peg.2663

67. 5-Nucleotidase (dGMP), EC 3.1.3.5, 3.1.3.89
   dGMP + H2O => Deoxyguanosine + phosphate  (cytoplasm)
   Genes: 471874.6.peg.2663

68. Ribonucleoside-Diphosphate Reductase (ADP), EC 1.17.4.1
   ADP + Reduced thioredoxin => dADP + H2O + Oxidized thioredoxin  (cytoplasm)
   Genes: (471874.6.peg.2228 and 471874.6.peg.2229) or (471874.6.peg.709 and 471874.6.peg.710 and 471874.6.peg.711)

69. Ribonucleoside-Diphosphate Reductase (GDP), EC 1.17.4.1
   GDP + Reduced thioredoxin => dGDP + H2O + Oxidized thioredoxin  (cytoplasm)
   Genes: (471874.6.peg.2228 and 471874.6.peg.2229) or (471874.6.peg.709 and 471874.6.peg.710 and 471874.6.peg.711)

70. Ribonucleoside-Diphosphate Reductase (UDP), EC 1.17.4.1
   Reduced thioredoxin + UDP => dUDP + H2O + Oxidized thioredoxin  (cytoplasm)
   Genes: (471874.6.peg.2228 and 471874.6.peg.2229) or (471874.6.peg.709 and 471874.6.peg.710 and 471874.6.peg.711)

71. ribonucleoside-triphosphate reductase (ATP), EC 1.17.4.2
   ATP + Reduced thioredoxin => dATP + H2O + Oxidized thioredoxin  (cytoplasm)
   Genes: 471874.6.peg.152

72. ribonucleoside-triphosphate reductase (GTP), EC 1.17.4.2
   GTP + Reduced thioredoxin => dGTP + H2O + Oxidized thioredoxin  (cytoplasm)
   Genes: 471874.6.peg.152

73. Sulfate Adenylyltransferase, EC 2.7.7.4
   ATP + H+ + sulfate => 5-adenylyl sulfate(2-) + Diphosphate  (cytoplasm)
   Genes: 471874.6.2837_9.peg or 471874.6.2838_10.peg

74. Adenylyl-Sulfate Kinase, EC 2.7.1.25
   5-adenylyl sulfate(2-) + ATP => ADP + H+ + Phosphoadenosine phosphosulfate  (cytoplasm)
   Genes: 471874.6.2836.peg

75. Thymidine Kinase (ATP:Thymidine), EC 2.7.1.145, 2.7.1.21
   ATP + Thymidine => ADP + dTMP + H+  (cytoplasm)
   Genes: 471874.6.peg.1914

76. UMP Kinase, EC 2.7.4.14, 2.7.4.22, 2.7.4.4
   ATP + UMP <=> ADP + UDP  (cytoplasm)
   Genes: 471874.6.peg.442

77. ITPcytidine 5-phosphotransferase, EC 2.7.4.14
   Cytidine + ITP(3-) => CMP + H+ + IDP(3-)  (cytoplasm)
   Genes: 471874.6.peg.978

78. Nucleoside-Diphosphate Kinase (ATP:IDP), EC 2.7.4.6
   ATP + IDP(3-) <=> ADP + ITP(3-)  (cytoplasm)
   Genes: 471874.6.peg.2358

Genes: 471874.6.peg.4115, 471874.6.peg.2765, 471874.6.2670_17.peg, 471874.6.peg.2670, 471874.6.peg.2087, 471874.6.peg.3522, 471874.6.peg.42, 471874.6.peg.3512, 471874.6.peg.2836, 471874.6.2836.peg, 471874.6.79.peg, 471874.6.peg.1740, 471874.6.peg.3475, 471874.6.peg.91, 471874.6.peg.2688, 471874.6.peg.890, 471874.6.peg.894, 471874.6.peg.978, 471874.6.peg.1855, 471874.6.peg.892, 471874.6.peg.895, 471874.6.peg.3022, 471874.6.peg.2109, 471874.6.peg.1914, 471874.6.peg.3188, 471874.6.peg.4036, 471874.6.1990_17.peg, 471874.6.peg.315, 471874.6.peg.318, 471874.6.peg.3827, 471874.6.peg.3993, 471874.6.peg.2667, 471874.6.peg.20, 471874.6.1989_19.peg, 471874.6.peg.2358, 471874.6.2358_16.peg, 471874.6.peg.2663, 471874.6.peg.2693, 471874.6.peg.3020, 471874.6.peg.2228, 471874.6.peg.2229, 471874.6.peg.709, 471874.6.peg.710, 471874.6.peg.711, 471874.6.peg.152, 471874.6.2837_9.peg, 471874.6.2838_10.peg, 471874.6.3458_20.peg, 471874.6.peg.442